Leaf61 (apachecolab/GEM-Generation-Pipeline): Glycine, serine, alanine, and threonine metabolism
Organism: an organism or community that the file does not name
12 reactions and 18 genes.

- L-Allo-threonine + Nicotinamide adenine dinucleotide phosphate <-> L-2-Amino-3-oxobutanoate + H+ + Nicotinamide adenine dinucleotide phosphate - reduced in the cytosol. L-allo-threonine dehydrogenase (EC 1.1.1.381), encoded by WP_056138140.1 or WP_056139512.1. Rhea 30055, 30056; KEGG R10851; MetaNetX MNXR96121.
- Dihydrolipoamide + Nicotinamide adenine dinucleotide -> H+ + Lipoamide + Nicotinamide adenine dinucleotide - reduced in the cytosol. Pyruvate dehydrogenase (dihydrolipoamide dehydrogenase) reversible (EC 1.8.1.4), encoded by WP_056142986.1 or WP_056143382.1. Rhea 33059, 33060; KEGG R01698; MetaNetX MNXR100066.
- 3-Phospho-D-glycerate + Nicotinamide adenine dinucleotide -> 3-Phosphohydroxypyruvate + H+ + Nicotinamide adenine dinucleotide - reduced in the cytosol. Phosphoglycerate dehydrogenase (EC 1.1.1.95), encoded by WP_056138870.1 or WP_056143098.1 or WP_056144390.1 or WP_056147123.1 or WP_229205159.1. Rhea 12641, 12642; KEGG R01513; MetaNetX MNXR102527.
- 3-Phosphohydroxypyruvate + L-Glutamate -> 2-Oxoglutarate + O-Phospho-L-serine in the cytosol. Phosphoserine transaminase (EC 2.6.1.52), encoded by WP_056139185.1. Rhea 14329, 14330; MetaNetX MNXR191167.
- H_2O + O-Phospho-L-serine -> Phosphate + L-Serine in the cytosol. Phosphoserine phosphatase (L-serine) (EC 3.1.3.3), encoded by WP_056138040.1 or WP_056148298.1. Rhea 21208, 21209; MetaNetX MNXR191173.
- L-Serine + 5,6,7,8-Tetrahydrofolate <-> Glycine + H_2O + 5,10-Methylenetetrahydrofolate in the cytosol. Glycine hydroxymethyltransferase, reversible (EC 2.1.2.1), encoded by WP_019920551.1. Rhea 15481, 15482; KEGG R00945; MetaNetX MNXR188117.
- Glycine + H_2O + O_2 -> Glyoxylate + Hydrogen peroxide + Ammonium in the cytosol. Glycine oxidase (EC 1.4.3.19, 1.4.3.3), encoded by WP_082488713.1. Rhea 11532, 11533; KEGG R00366; MetaNetX MNXR100352.
- H_2O + 5,10-Methenyltetrahydrofolate -> 5-Formyltetrahydrofolate + H+ in the cytosol. Tetrahydrofolate aminomethyltransferase (EC 2.1.2.10), encoded by WP_019920551.1. Rhea 34767, 34768; KEGG R02300; MetaNetX MNXR153595.
- 5-Formyltetrahydrofolate + H+ -> H_2O + 5,10-Methenyltetrahydrofolate in the cytosol. Aminomethyltransferase (EC 2.1.2.10), encoded by WP_056147721.1. Rhea 34767, 34768; KEGG R02300; MetaNetX MNXR153595.
- H_2O + O-Phospho-L-homoserine -> Phosphate + L-Threonine in the cytosol. Threonine synthase (EC 4.2.3.1), encoded by WP_056145010.1. Rhea 10840, 10841; KEGG R01466; MetaNetX MNXR104846.
- L-Threonine -> 2-Oxobutanoate + Ammonium in the cytosol. L-threonine deaminase (EC 4.3.1.19), encoded by WP_056141661.1. Rhea 22108, 22109; KEGG R00996; MetaNetX MNXR104714.
- L-Threonine -> 2-Oxobutanoate + H+ + Ammonia in the cytosol. L-threonine deaminase, encoded by WP_056146877.1. KEGG R00996; MetaNetX MNXR104714.

Genes: WP_056138140.1, WP_056139512.1, WP_056147721.1, WP_019920551.1, WP_082488713.1, WP_056142986.1, WP_056143382.1, WP_056138870.1, WP_056143098.1, WP_056144390.1, WP_056147123.1, WP_229205159.1, WP_056139185.1, WP_056138040.1, WP_056148298.1, WP_056141661.1, WP_056146877.1, WP_056145010.1